One subsystem of Path2Models BMID000000140933, a genome-scale metabolic model of Mycobacterium tuberculosis (strain F11): 21 reactions and 28 genes.
The model assigns no subsystems; reactions are grouped by the KEGG pathway of their KEGG reaction, so a group may be only a fragment of its pathway. Arrows are two-way because the pipeline did not curate directions.

reaction | equation | compartment | EC | gene rule | PMID
Succinate-semialdehyde:NADP+ oxidoreductase | 2 H(+) + succinate(2-) + NADPH ⇌ 4-oxobutanoate + H2O + NADP(+) | intracellular | 1.2.1.16, 1.2.1.79 | TBFG_10236 or TBFG_11748 or MetaCyc_GH7I_239_MONOMER or MetaCyc_GH7I_1771_MONOMER | -
Succinate-semialdehyde:NAD+ oxidoreductase | 2 H(+) + NADH(2-) + succinate(2-) ⇌ 4-oxobutanoate + H2O + NAD(+) | intracellular | 1.2.1.16, 1.2.1.24 | TBFG_10236 or TBFG_11748 | -
3,4-dihydroxyphenylethyleneglycol:NAD+ oxidoreductase | 3,4-dihydroxyphenylethyleneglycol + NAD(+) ⇌ H(+) + NADH(2-) + 3,4-dihydroxymandelaldehyde | intracellular | 1.1.1.1 | TBFG_10163 or TBFG_10776 or TBFG_11563 or TBFG_11890 or TBFG_13103 or MetaCyc_GH7I_1910_MONOMER or MetaCyc_GH7I_3135_MONOMER | -
4-[(1R)-2-Amino-1-hydroxyethyl]-1,2-benzenediol:oxygen oxidoreductase(deaminating)(flavin-containing) | H(+) + H2O + dioxygen + noradrenaline ⇌ H(+) + NH4(+) + 3,4-dihydroxymandelaldehyde + hydrogen peroxide | intracellular | 1.4.3.4 | TBFG_13191 | -
4-[(1R)-1-Hydroxy-2-(methylamino)ethyl]-1,2-benzenediol:oxygen oxidoreductase(deaminating)(flavin-containing) | H2O + R-adrenaline + dioxygen ⇌ 3,4-dihydroxymandelaldehyde + hydrogen peroxide + methylammonium | intracellular | 1.4.3.4 | TBFG_13191 | -
L-Metanephrine:oxygen oxidoreductase (deaminating) (flavin-containing) | H(+) + H2O + dioxygen + Metanephrine ⇌ H(+) + 3-methoxy-4-hydroxyphenylglycolaldehyde + hydrogen peroxide + methylammonium | intracellular | 1.4.3.4 | TBFG_13191 | -
L-Normetanephrine:oxygen oxidoreductase (deaminating) (copper-containing) | H2O + dioxygen + L-Normetanephrine ⇌ NH4(+) + 3-methoxy-4-hydroxyphenylglycolaldehyde + hydrogen peroxide | intracellular | 1.4.3.4 | TBFG_13191 | -
4-(2-Aminoethyl)-1,2-benzenediol:oxygen oxidoreductase(deaminating)(flavin-containing) | H2O + dopamine + dioxygen ⇌ 3,4-dihydroxyphenylacetaldehyde + NH4(+) + hydrogen peroxide | intracellular | 1.4.3.21, 1.4.3.4, 1.4.3.6, 1.4.9.2 | TBFG_13191 | -
3-Methoxytyramine:oxygen oxidoreductase (deaminating) (copper-containing) | H2O + 3-methoxytyramine + dioxygen ⇌ NH4(+) + hydrogen peroxide + (4-hydroxy-3-methoxyphenyl)acetaldehyde | intracellular | 1.4.3.4 | TBFG_13191 | -
Tyramine:oxygen oxidoreductase(deaminating)(flavin-containing) | H2O + dioxygen + tyramine ⇌ NH4(+) + hydrogen peroxide + (4-hydroxyphenyl)acetaldehyde | intracellular | 1.4.3.21, 1.4.3.22, 1.4.3.4, 1.4.3.6, 1.4.9.2 | TBFG_13191 | -
4-Hydroxyphenylethanol:NAD+ oxidoreductase | H(+) + NADH(2-) + (4-hydroxyphenyl)acetaldehyde ⇌ 2-(4-hydroxyphenyl)ethanol + NAD(+) | intracellular | 1.1.1.1, 1.1.1.90 | MetaCyc_GH7I_1910_MONOMER or MetaCyc_GH7I_3135_MONOMER | -
L-Tyrosine:oxygen oxidoreductase (deaminating) | H(+) + H2O + dioxygen + L-tyrosine zwitterion ⇌ H(+) + NH4(+) + 3-(4-hydroxyphenyl)pyruvate + hydrogen peroxide | intracellular | 1.4.3.2 | TBFG_11616 or TBFG_12260 or TBFG_13806 | -
L-tyrosine:2-oxoglutarate aminotransferase | 2-oxoglutarate + L-tyrosine zwitterion ⇌ 3-(4-hydroxyphenyl)pyruvate + L-glutamate | intracellular | 2.6.1.1, 2.6.1.5, 2.6.1.57, 2.6.1.9 | TBFG_11616 or TBFG_12260 or TBFG_13806 | -
L-tyrosine:pyruvate aminotransferase | pyruvate + L-tyrosine zwitterion ⇌ 3-(4-hydroxyphenyl)pyruvate + L-alanine zwitterion | intracellular | 2.6.1.58 | TBFG_11616 or TBFG_12260 or TBFG_13806 | -
S-Adenosyl-L-methionine:catechol O-methyltransferase | 2 H(+) + S-adenosyl-L-homocysteine + L-Normetanephrine ⇌ H(+) + S-adenosyl-L-methionine + noradrenaline | intracellular | 2.1.1.6 | TBFG_11718 or MetaCyc_GH7I_1741_MONOMER | -
S-Adenosyl-L-methionine:catechol O-methyltransferase | 2 H(+) + S-adenosyl-L-homocysteine + Metanephrine ⇌ H(+) + S-adenosyl-L-methionine + R-adrenaline | intracellular | 2.1.1.6 | TBFG_11718 or MetaCyc_GH7I_1741_MONOMER | -
S-Adenosyl-L-methionine:catechol O-methyltransferase | 2 H(+) + S-adenosyl-L-homocysteine + vanillylmandelate ⇌ H(+) + S-adenosyl-L-methionine + 3,4-dihydroxymandelate | intracellular | 2.1.1.6 | TBFG_11718 or MetaCyc_GH7I_1741_MONOMER | -
S-Adenosyl-L-methionine:catechol O-methyltransferase | H(+) + S-adenosyl-L-homocysteine + 3-methoxy-4-hydroxyphenylglycol ⇌ S-adenosyl-L-methionine + 3,4-dihydroxyphenylethyleneglycol | intracellular | 2.1.1.6 | TBFG_11718 | -
S-Adenosyl-L-methionine:catechol O-methyltransferase | H(+) + S-adenosyl-L-homocysteine + homovanillate ⇌ S-adenosyl-L-methionine + (3,4-dihydroxyphenyl)acetate | intracellular | 2.1.1.6 | TBFG_11718 or MetaCyc_GH7I_1741_MONOMER | -
S-Adenosyl-L-methionine:catechol O-methyltransferase | H(+) + S-adenosyl-L-homocysteine + 3-methoxytyramine ⇌ S-adenosyl-L-methionine + dopamine | intracellular | 2.1.1.6 | TBFG_11718 | -
R03943 | H(+) + S-adenosyl-L-homocysteine + Hordenine ⇌ S-adenosyl-L-methionine + N-methyltyraminium | intracellular | 2.1.1.- | TBFG_10090 or TBFG_10188 or TBFG_10531 or TBFG_10532 or TBFG_10898 or TBFG_11528 or TBFG_11556 or TBFG_12704 or TBFG_12973 or TBFG_13292 or TBFG_13353 | -

Genes: TBFG_10236, TBFG_11748, MetaCyc_GH7I_239_MONOMER, MetaCyc_GH7I_1771_MONOMER, TBFG_13191, TBFG_11718, MetaCyc_GH7I_1741_MONOMER, TBFG_10163, TBFG_10776, TBFG_11563, TBFG_11890, TBFG_13103, MetaCyc_GH7I_1910_MONOMER, MetaCyc_GH7I_3135_MONOMER, TBFG_11616, TBFG_12260, TBFG_13806, TBFG_10090, TBFG_10188, TBFG_10531, TBFG_10532, TBFG_10898, TBFG_11528, TBFG_11556, TBFG_12704, TBFG_12973, TBFG_13292, TBFG_13353

Subsystem: Tyrosine metabolism